Carbon fixation pathways in prokaryotes - Hydrogenophaga sp. YM1
KEGG pathway hyy00720
Organism: Hydrogenophaga sp. YM1 (Prokaryotes > Bacteria > Betaproteobacteria > Hydrogenophaga)
Derived from the reference map by orthology, which does not show that the pathway is active here.
Class: Metabolism > Energy metabolism

[Reductive citrate cycle (Arnon-Buchanan cycle) (module M00173, partly present)]
Step 1: Acetyl-CoA => Pyruvate. Reaction R01196 or R10866. No gene is listed for this step.
Step 2: Pyruvate => Phosphoenolpyruvate. ATP + Pyruvate + H2O <=> AMP + Phosphoenolpyruvate + Orthophosphate (R00199, EC 2.7.9.2). Catalysed by pyruvate, water dikinase: ppsA (JNX00_10110).
Step 3: Phosphoenolpyruvate => Oxaloacetate. Orthophosphate + Oxaloacetate <=> H2O + Phosphoenolpyruvate + CO2 (R00345, EC 4.1.1.31). Catalysed by phosphoenolpyruvate carboxylase: JNX00_05605.
Step 4: Oxaloacetate => (S)-Malate. (S)-Malate + NAD+ <=> Oxaloacetate + NADH + H+ (R00342, EC 1.1.1.37). Catalysed by malate dehydrogenase: JNX00_15760.
Step 5: (S)-Malate <=> Fumarate. (S)-Malate <=> Fumarate + H2O (R01082, EC 4.2.1.2). Catalysed by fumarate hydratase, class I: JNX00_12710; fumarate hydratase, class II: JNX00_09150.
Step 6: Fumarate <=> Succinate. Quinone + Succinate <=> Hydroquinone + Fumarate (R02164, EC 1.3.5.1). Catalysed by succinate dehydrogenase flavoprotein subunit: JNX00_15780; succinate dehydrogenase iron-sulfur subunit: JNX00_15785; succinate dehydrogenase cytochrome b subunit: sdhC (JNX00_15770); succinate dehydrogenase membrane anchor subunit: sdhD (JNX00_15775).
Step 7: Succinate => Succinyl-CoA. ATP + Succinate + CoA <=> ADP + Orthophosphate + Succinyl-CoA (R00405, EC 6.2.1.5). Catalysed by succinyl-CoA synthetase alpha subunit: sucD (JNX00_22005); succinyl-CoA synthetase beta subunit: sucC (JNX00_22010).
Step 8: Succinyl-CoA => 2-Oxoglutarate. Reaction R01197. No gene is listed for this step.
Step 9: 2-Oxoglutarate => Isocitrate. Isocitrate + NADP+ <=> 2-Oxoglutarate + CO2 + NADPH + H+ (R00267, EC 1.1.1.42). Catalysed by isocitrate dehydrogenase: icd (JNX00_13145), JNX00_13155.
Step 10: Isocitrate => cis-Aconitate. Isocitrate <=> cis-Aconitate + H2O (R01900, EC 4.2.1.3). Catalysed by aconitate hydratase 2 / 2-methylisocitrate dehydratase: acnB (JNX00_15745); aconitate hydratase A / 2-methylisocitrate dehydratase: acnA (JNX00_15715).
Step 11: cis-Aconitate => Citrate. Citrate <=> cis-Aconitate + H2O (R01325, EC 4.2.1.3). Catalysed by aconitate hydratase 2 / 2-methylisocitrate dehydratase: acnB; aconitate hydratase A / 2-methylisocitrate dehydratase: acnA.
Step 12: Citrate => (3S)-Citryl-CoA. Reaction R01322. No gene is listed for this step.
Step 13: (3S)-Citryl-CoA => Oxaloacetate + Acetyl-CoA. Reaction R00354. No gene is listed for this step.

[Dicarboxylate-hydroxybutyrate cycle (module M00374, partly present)]
Step 1: Acetyl-CoA => Pyruvate. Reaction R01196. No gene is listed for this step.
Step 2: Pyruvate => Phosphoenolpyruvate. Reaction R00199 (ppsA), as in step 2 of module M00173.
Step 3: Phosphoenolpyruvate => Oxaloacetate. Reaction R00345 (JNX00_05605), as in step 3 of module M00173.
Step 4: Oxaloacetate => (S)-Malate. Reaction R00342 (JNX00_15760), as in step 4 of module M00173.
Step 5: (S)-Malate <=> Fumarate. Reaction R01082 (JNX00_12710, JNX00_09150), as in step 5 of module M00173.
Step 6: Fumarate <=> Succinate. Reaction R02164 (JNX00_15780, JNX00_15785, sdhC, sdhD), as in step 6 of module M00173.
Step 7: Succinate => Succinyl-CoA. Reaction R00405 (sucD, sucC), as in step 7 of module M00173.
Step 8: Succinyl-CoA => Succinate semialdehyde. Reaction R09280. No gene is listed for this step.
Step 9: Succinate semialdehyde => 4-Hydroxybutanoic acid. Reaction R09281. No gene is listed for this step.
Step 10: 4-Hydroxybutanoic acid => 4-Hydroxybutyryl-CoA. Reaction R09279. No gene is listed for this step.
Step 11: 4-Hydroxybutyryl-CoA => Crotonoyl-CoA. 4-Hydroxybutyryl-CoA <=> Crotonoyl-CoA + H2O (R10782, EC 4.2.1.120). Catalysed by 4-hydroxybutyryl-CoA dehydratase / vinylacetyl-CoA-Delta-isomerase: JNX00_13705.
Step 12: Crotonoyl-CoA => (S)-3-Hydroxybutanoyl-CoA. Reaction R03026. No gene is listed for this step.
Step 13: (S)-3-Hydroxybutanoyl-CoA => Acetoacetyl-CoA. Reaction R01975. No gene is listed for this step.
Step 14: Acetoacetyl-CoA => Acetyl-CoA. 2 Acetyl-CoA <=> CoA + Acetoacetyl-CoA (R00238, EC 2.3.1.9). Catalysed by acetyl-CoA C-acetyltransferase: JNX00_02810, JNX00_07775, JNX00_12765, JNX00_13420, JNX00_14880, JNX00_20370, JNX00_20620, JNX00_20680.

[Further reactions]
- Acetyl-CoA => Malonyl-CoA. ATP + Acetyl-CoA + HCO3- <=> ADP + Orthophosphate + Malonyl-CoA (R00742, EC 6.4.1.2). Catalysed by acetyl-CoA carboxylase, biotin carboxylase subunit: accC (JNX00_05350); acetyl-CoA carboxylase carboxyl transferase subunit alpha: JNX00_08930; acetyl-CoA carboxylase carboxyl transferase subunit beta: JNX00_15850; acetyl-CoA carboxylase biotin carboxyl carrier protein: JNX00_05345.
- (R)-Methylmalonyl-CoA <=> Succinyl-CoA (R00833, EC 5.4.99.2). Catalysed by methylmalonyl-CoA mutase: scpA (JNX00_11535).
- 3-Methylfumaryl-CoA => (3S)-Citramalyl-CoA. 3-Methylfumaryl-CoA + H2O <=> (3S)-Citramalyl-CoA (R09282, EC 4.2.1.153). Catalysed by 3-methylfumaryl-CoA hydratase: JNX00_12245.
- 10-Formyltetrahydrofolate => 5,10-Methenyltetrahydrofolate. 5,10-Methenyltetrahydrofolate + H2O <=> 10-Formyltetrahydrofolate + H+ (R01655, EC 3.5.4.9). Catalysed by methylenetetrahydrofolate dehydrogenase (NADP+) / methenyltetrahydrofolate cyclohydrolase: folD (JNX00_13760).
- 5,10-Methenyltetrahydrofolate => 5,10-Methylenetetrahydrofolate. 5,10-Methylenetetrahydrofolate + NADP+ <=> 5,10-Methenyltetrahydrofolate + NADPH (R01220, EC 1.5.1.5). Catalysed by methylenetetrahydrofolate dehydrogenase (NADP+) / methenyltetrahydrofolate cyclohydrolase: folD.
- 5,10-Methylenetetrahydrofolate => 5-Methyltetrahydrofolate. 5-Methyltetrahydrofolate + NAD+ <=> 5,10-Methylenetetrahydrofolate + NADH + H+ (R07168, EC 1.5.1.54). Catalysed by methylenetetrahydrofolate reductase (NADH): metF (JNX00_03045).
- Acetate => Acetyl-CoA. ATP + Acetate + CoA <=> AMP + Diphosphate + Acetyl-CoA (R00235, EC 6.2.1.1). Catalysed by acetyl-CoA synthetase: JNX00_06130, acs (JNX00_11700).
